One subsystem of AGORA2 Salmonella enterica subsp enterica serovar Newport str CVM 35185, a genome-scale metabolic model of Salmonella enterica subsp enterica serovar Newport str CVM 35185, version 2.01: 12 reactions and 19 genes.

1. Alanine Racemase, EC 5.1.1.1
   L-alanine <=> D-alanine  (cytosol)
   Genes: 789642.3.3080.peg or 789642.3.3300.peg

2. D-alanine--D-alanine ligase (EC 6.3.2.4)
   2 D-alanine + ATP => ADP + D-Alanyl-D-alanine + H+ + phosphate  (cytosol)

3. D-Amino acid dehydrogenase, EC 1.4.99.1
   D-alanine + FAD + H2O => FADH2 + Ammonium + Pyruvate  (cytosol)
   Genes: SEEN185_RS39205

4. N-Acetyl-L-Aspartate Amidohydrolase, EC 3.5.1.15
   N-acetyl-L-aspartate(2-) + H2O => Acetate + L-aspartate  (cytosol)
   Genes: SEEN185_RS30840

5. Argininosuccinate Synthase, EC 6.3.4.5
   L-aspartate + ATP + L-citrulline => AMP + N(omega)-(L-Arginino)succinate + H+ + Diphosphate  (cytosol)
   Genes: 789642.3.65_23.peg

6. Argininosuccinate Lyase, EC 4.3.2.1
   N(omega)-(L-Arginino)succinate <=> L-arginine + Fumarate  (cytosol)
   Genes: 789642.3.1548_25.peg or 789642.3.4291_26.peg

7. Asparagine Synthase (Glutamine-Hydrolysing), EC 6.3.5.4
   L-aspartate + ATP + L-glutamine + H2O => AMP + L-asparagine + L-glutamate + H+ + Diphosphate  (cytosol)
   Genes: 789642.3.3770_11.peg

8. L Aspartate ammonia ligase ADP forming
   L-aspartate + ATP + Ammonium <=> ADP + L-asparagine + H+ + phosphate  (cytosol)
   Genes: SEEN185_RS29320

9. L-Asparagine Amidohydrolase / Cyanoamino Acid Metabolism / Nitrogen Metabolism Ec:3.5.1.1 Ec:3.5.1.38
   L-asparagine + H2O => L-aspartate + Ammonium  (cytosol)
   Genes: 789642.3.1137_15.peg or 789642.3.1482_16.peg or 789642.3.2361_15.peg

10. asparagine synthetase, EC 6.3.1.1
   L-aspartate + ATP + Ammonium => AMP + L-asparagine + H+ + Diphosphate  (cytosol)
   Genes: 789642.3.392.peg

11. L-aspartase, EC 4.3.1.1
   L-aspartate => Fumarate + Ammonium  (cytosol)
   Genes: SEEN185_RS38655 or WP_000069440.1

12. Aspartate Transaminase, EC 2.6.1.1
   2-Oxoglutarate + L-aspartate <=> L-glutamate + Oxaloacetate  (cytosol)
   Genes: 789642.3.147.peg or 789642.3.1931.peg or 789642.3.4590.peg or 789642.3.540.peg

Subsystem: Alanine and aspartate metabolism